SRR9274781.asm1 (Gibbons-Lab/2021_microbiome_course_data): Carbohydrates and related molecules
Organism: an organism or community that the file does not name
10 reactions and 6 genes.
The model file names no subsystems; reactions are grouped by the subsystem or pathway that their identifiers have in BiGG, VMH, KEGG or MetaCyc, so a group may be only a fragment of its pathway.

1. Aldehyde dehydrogenase  propanal  NAD
   H2O + NAD+ + Propanal → 2 H+ + NADH + Propionate (n-C3:0)  (cytosol)
   Genes: k141_3257_117
   MetaNetX MNXR95751

2. Aldehyde dehydrogenase  aminoacetaldehyde  NAD
   Aminoacetaldehyde C2H5NO + H2O + NAD+ → Glycine + 2 H+ + NADH  (cytosol)
   Genes: k141_3257_117
   MetaNetX MNXR95752

3. Aldehyde dehydrogenase  methylmalonate semialdehyde  NAD
   H2O + S Methylmalonate semialdehyde + NAD+ → 2 H+ + Methylmalonate + NADH  (cytosol)
   Genes: k141_3257_117
   MetaNetX MNXR95756

4. Aldehyde dehydrogenase  hexanal  NAD, EC 1.2.1.3, 1.2.1.36, 1.2.1.48, 1.2.1.5
   H2O + Hexanal + NAD+ → 2 H+ + Hexanoate (n-C6:0) + NADH  (cytosol)
   Genes: k141_3257_117
   MetaNetX MNXR95758

5. Galactarate dehydratase, EC 4.2.1.42
   D Galactarate → 5 Dehydro 4 deoxy D glucarate + H2O  (cytosol)
   Genes: k141_858_99
   Rhea 16005, 16006; KEGG R05608; MetaNetX MNXR99955

6. 5 dehydro 4 deoxyglucarate dehydratase
   5 Dehydro 4 deoxy D glucarate + H+ → 2 5 Dioxopentanoate + CO2 + H2O  (cytosol)
   MetaNetX MNXR97069

7. Inositol catabolic reactions  lumped
   2-Inosose + ATP → ADP + Dihydroxyacetone phosphate + 2 H+ + Malonate semialdehyde  (cytosol)
   Genes: k141_2487_55
   MetaNetX MNXR100843

8. Alpha N arabinofuranosidase
   Alpha L Arabinan + 3 H2O → 3 L-Arabinose  (extracellular space)
   Genes: k141_398_66
   MetaNetX MNXR100955

9. B phosphoglucomutase, EC 5.4.2.6
   Beta D glucose 6 phosphate ⇌ Beta D Glucose 1 phosphate  (cytosol)
   Genes: k141_398_12
   Rhea 20113, 20114; KEGG R02728; MetaNetX MNXR102549

10. Succinate dehydrogenase
   FADH2 [cytosol] + 2 H+ [extracellular space] + Menaquinone 7 [cytosol] → FAD [cytosol] + 2 H+ [cytosol] + Menaquinol 7 [cytosol]
   Genes: k141_2433_66
   MetaNetX MNXR104631